Butanoate metabolism in Escherichia coli 2788150
Subsystem of AGORA2 Escherichia coli 2788150, a genome-scale metabolic model of Escherichia coli 2788150, version 2.01. It holds 9 reactions and 8 genes.

1. (S)-3-Hydroxybutanoyl-coa[c] 3-epimerase, EC 5.1.2.3
   (S)-3-hydroxybutanoyl-CoA(4-) <=> (R)-3-hydroxybutanoyl-CoA(4-)  (cytosol)
   Genes: (EC2788150_RS13055 or EC2788150_RS05385) or (EC2788150_RS05385 or EC2788150_RS13055)

2. Acetyl-CoA:acetoacetyl-CoA transferase, reversible, EC 2.8.3.8
   Acetoacetyl-CoA + Acetate <=> Acetoacetate + Acetyl-CoA  (cytosol)
   Genes: EC2788150_RS16310 and EC2788150_RS16310

3. (R)-3-Hydroxybutanoate:NAD+ oxidoreductase, EC 1.1.1.30
   (R)-3-hydroxybutyrate + Nicotinamide adenine dinucleotide <=> Acetoacetate + proton + Nicotinamide adenine dinucleotide - reduced  (cytosol)
   Genes: EC2788150_RS11315

4. Acetyl-CoA:butyrate-CoA transferase, reversible, EC 2.8.3.8
   Acetate + Butanoyl-CoA <=> Acetyl-CoA + Butyrate  (cytosol)
   Genes: EC2788150_RS16310 and EC2788150_RS16310

5. glutaryl-CoA dehydrogenase, EC 1.3.8.6
   Flavin adenine dinucleotide oxidized + glutaryl-CoA(5-) + proton => crotonoyl-CoA(4-) + Carbon dioxide + Flavin adenine dinucleotide reduced  (cytosol)

6. acyl-CoA dehydrogenase (butanoyl-CoA), EC 1.3.8.1
   crotonoyl-CoA(4-) + proton + Nicotinamide adenine dinucleotide - reduced <=> Butanoyl-CoA + Nicotinamide adenine dinucleotide  (cytosol)
   Genes: EC2788150_RS23580

7. malate decarboxylating oxidoreductase (decarboxylating), EC 1.1.1.83
   D-Malate + Nicotinamide adenine dinucleotide => Carbon dioxide + Nicotinamide adenine dinucleotide - reduced + Pyruvate  (cytosol)
   Genes: EC2788150_RS15820 and EC2788150_RS15820

8. succinate-semialdehyde dehydrogenase (NAD), reversible, EC 1.2.1.16, 1.2.1.24
   Water + Nicotinamide adenine dinucleotide + Succinic semialdehyde <=> 2 proton + Nicotinamide adenine dinucleotide - reduced + Succinate  (cytosol)
   Genes: EC2788150_RS17080

9. succinate-semialdehyde dehydrogenase (NADP), reversible, EC 1.2.1.16
   Water + Nicotinamide adenine dinucleotide phosphate + Succinic semialdehyde <=> 2 proton + Nicotinamide adenine dinucleotide phosphate - reduced + Succinate  (cytosol)
   Genes: EC2788150_RS11695

Genes: EC2788150_RS13055, EC2788150_RS05385, EC2788150_RS16310, EC2788150_RS23580, EC2788150_RS11315, EC2788150_RS15820, EC2788150_RS17080, EC2788150_RS11695